Drug metabolism - other enzymes in Holdemanella biformis
Subsystem of 1735.14 (emmamglass/ProbioticsAndWomensHealth), a genome-scale metabolic model of Holdemanella biformis. It holds 7 reactions and 8 genes.
The model file names no subsystems; reactions are grouped by the subsystem or pathway that their identifiers have in BiGG, VMH, KEGG or MetaCyc, so a group may be only a fragment of its pathway.
The model names genes by KEGG entries, such as csb:CLSA_c24320. These are probably homologs, not this organism's own genes.

- 5-FU + Ribose 1-phosphate => 5-Fluorouridine + Phosphate in the cytosol. 5-fluorouridine:phosphate alpha-D-ribosyltransferase (EC 2.4.2.3), encoded by csb:CLSA_c24320.
- ATP + 5-Fluorouridine <=> 5-Fluorouridine monophosphate + ADP + H+ in the cytosol. ATP:5-fluorouridine 5'-phosphotransferase (EC 2.7.1.48), encoded by csr:Cspa_c40660.
- 6-Methylmercaptopurine + PRPP <=> 6-Methylthioinosine-5'-monophosphate + PPi + H+ in the cytosol. 6-Methylthiopurine 5'-Monophosphate Ribonucleotide:Diphosphate Phospho-D-Ribosyltransferase (EC 2.4.2.8), encoded by euc:EC1_00620.
- Mercaptopurine + PRPP <=> 6-Thioinosine 5'-monophosphate + PPi + H+ in the cytosol. 6-Thioinosine 5'-Monophosphate:Diphosphate Phospho-D-Ribosyltransferase (EC 2.4.2.8), encoded by euc:EC1_00620.
- 6-Thioinosine 5'-monophosphate + H2O + NAD <=> 6-Thioxanthine 5'-monophosphate + NADH + H+ in the cytosol. 6-thioinosine 5'-monophosphate:NAD+ oxidoreductase (EC 1.1.1.205), encoded by tch:CHITON_0502 or euc:EC1_14460 or nib:GU926_15765 or bdo:EL88_21560.
- H2O + ATP + L-Glutamine + 6-Thioxanthine 5'-monophosphate <=> 6-Thioguanosine monophosphate + PPi + AMP + L-Glutamate + 3 H+ in the cytosol. 6-Thioxanthine 5'-Monophosphate:L-Glutamine Amido-Ligase (Amp-Forming) (EC 6.3.5.2), encoded by euc:EC1_21030.
- Thioguanine + PRPP <=> PPi + H+ + 6-Thioguanosine monophosphate in the cytosol. 6-Thioguanosine Monophosphate:Diphosphate Phospho-D-Ribosyltransferase (EC 2.4.2.8), encoded by euc:EC1_00620.

Genes: tch:CHITON_0502, euc:EC1_14460, nib:GU926_15765, bdo:EL88_21560, csb:CLSA_c24320, euc:EC1_21030, csr:Cspa_c40660, euc:EC1_00620